Lysine biosynthesis in Emergencia timonensis (metagenomic species pangenome msp_0104)
Subsystem of Gut microbiome atlas model msp_0104, a genome-scale metabolic model of Emergencia timonensis (metagenomic species pangenome msp_0104). It holds 14 reactions.
The model file names no subsystems; reactions are grouped by the subsystem or pathway that their identifiers have in BiGG, VMH, KEGG or MetaCyc, so a group may be only a fragment of its pathway.

1. 2-Hydroxybutane-1,2,4-tricarboxylate 2-oxoglutarate-lyase, EC 2.3.3.14, 4.1.3.21
   H2O + Acetyl-CoA + 2-Oxoglutarate -> CoA + H+ + Homocitrate  (cytosol)

2. L-2-Aminoadipate:2-oxoglutarate aminotransferase, EC 2.6.1.39
   2-Oxoglutarate + L-2-Aminoadipate <-> L-Glutamate + 2-Oxoadipate  (cytosol)

3. Acetyl-L,L-diaminopimelate aminotransferase, EC 2.6.1.-
   2-Oxoglutarate + N-acetyl-LL-2,6-diaminopimelate <-> L-Glutamate + L-2-Acetamido-6-oxopimelate  (cytosol)

4. N-Succinyl-L-2,6-diaminoheptanedioate:2-ocoglytarate, EC 2.6.1.17
   2-Oxoglutarate + N-Succinyl-L-2,6-diaminopimelate <-> L-Glutamate + N-Succinyl-L-2-amino-6-oxopimelate  (cytosol)

5. Succinyl-CoA:2,3,4,5-tetrahydropyridine-2,6-dicarboxylate, EC 2.3.1.117
   CoA + N-Succinyl-L-2-amino-6-oxopimelate -> H2O + Succinyl-CoA + tetrahydrodipicolinate  (cytosol)

6. 2,3,4,5-Tetrahydrodipicolinate:NAD+ oxidoreductase, EC 1.3.1.26
   NAD + tetrahydrodipicolinate <-> NADH + H+ + Dihydrodipicolinate  (cytosol)

7. 2,3,4,5-Tetrahydrodipicolinate:NADP+ oxidoreductase, EC 1.3.1.26
   NADP + tetrahydrodipicolinate <-> NADPH + H+ + Dihydrodipicolinate  (cytosol)

8. Acetyl-CoA:L-2,3,4,5-tetrahydrodipicolinate N2-acetyltransferase, EC 2.3.1.89
   H2O + Acetyl-CoA + tetrahydrodipicolinate <-> CoA + L-2-Acetamido-6-oxopimelate  (cytosol)

9. N6-Acetyl-LL-2,6-diaminoheptanedioate amidohydrolase, EC 3.5.1.47
   H2O + N-acetyl-LL-2,6-diaminopimelate -> Acetate + LL-2,6-Diaminopimelate  (cytosol)

10. N-Succinyl-LL-2,6-diaminoheptanedioate amidohydrolase, EC 3.5.1.18
   H2O + N-Succinyl-L-2,6-diaminopimelate <-> Succinate + LL-2,6-Diaminopimelate  (cytosol)

11. LL-2,6-Diaminoheptanedioate 2-epimerase, EC 5.1.1.7
   LL-2,6-Diaminopimelate <-> meso-2,6-Diaminopimelate  (cytosol)

12. meso-2,6-Diaminoheptanedioate carboxy-lyase, EC 4.1.1.20
   H+ + meso-2,6-Diaminopimelate -> CO2 + L-Lysine  (cytosol)

13. UDP-N-acetylmuramoyl-L-alanyl-D-glutamate:meso-2,6-, EC 6.3.2.13
   ATP + meso-2,6-Diaminopimelate + UDP-N-acetylmuramoyl-L-alanyl-D-glutamate -> ADP + Phosphate + H+ + UDP-N-acetylmuramoyl-L-alanyl-D-gamma-glutamyl-meso-2-6-diaminopimelate  (cytosol)

14. UDP-N-acetylmuramoyl-L-alanyl-D-glutamyl-meso-2,6-, EC 6.3.2.10, 6.3.2.15
   ATP + Ala-Ala + UDP-N-acetylmuramoyl-L-alanyl-D-gamma-glutamyl-meso-2-6-diaminopimelate -> ADP + Phosphate + H+ + UDP-N-acetylmuramoyl-L-alanyl-D-glutamyl-6-carboxy-L-lysyl-D-alanyl- D-alanine  (cytosol)